A KEGG organism pathway
Organism: Mycobacterium malmoense (Prokaryotes > Bacteria > Actinomycetota > Mycobacterium)
Genes are placed on KEGG's reference pathway by orthology. The organism may not use every step.

Reaction sequence 1
1. beta-D-Glucose 6-phosphate => D-Glucono-1,5-lactone 6-phosphate. beta-D-Glucose 6-phosphate + NADP+ <=> D-Glucono-1,5-lactone 6-phosphate + NADPH + H+ (R02736, EC 1.1.1.363, 1.1.1.49). Catalysed by glucose-6-phosphate 1-dehydrogenase: zwf (K3U93_10250). Alternatively: beta-D-Glucose 6-phosphate + NAD+ <=> D-Glucono-1,5-lactone 6-phosphate + NADH + H+ (R10907, EC 1.1.1.363). Catalysed by glucose-6-phosphate 1-dehydrogenase: zwf.
2. D-Glucono-1,5-lactone 6-phosphate => 6-Phospho-D-gluconate. D-Glucono-1,5-lactone 6-phosphate + H2O <=> 6-Phospho-D-gluconate (R02035, EC 3.1.1.31). Catalysed by 6-phosphogluconolactonase: pgl (K3U93_10240).
3. 6-Phospho-D-gluconate => D-Ribulose 5-phosphate. 6-Phospho-D-gluconate + NADP+ <=> D-Ribulose 5-phosphate + CO2 + NADPH + H+ (R01528, EC 1.1.1.44). Catalysed by 6-phosphogluconate dehydrogenase: gndA (K3U93_12530), gnd (K3U93_18900). Alternatively: 6-Phospho-D-gluconate + NAD+ <=> D-Ribulose 5-phosphate + CO2 + NADH + H+ (R10221, EC 1.1.1.343). Catalysed by 6-phosphogluconate dehydrogenase: gndA, gnd.
4. D-Ribulose 5-phosphate <=> D-Xylulose 5-phosphate (R01529, EC 5.1.3.1). Catalysed by ribulose-phosphate 3-epimerase: rpe (K3U93_10045).
5. From the product of step 3: D-Ribulose 5-phosphate <=> D-Ribose 5-phosphate. D-Ribose 5-phosphate <=> D-Ribulose 5-phosphate (R01056, EC 5.3.1.6). Catalysed by ribose 5-phosphate isomerase B: K3U93_16295.
6. D-Ribose 5-phosphate + D-Xylulose 5-phosphate <=> Sedoheptulose 7-phosphate + D-Glyceraldehyde 3-phosphate. Sedoheptulose 7-phosphate + D-Glyceraldehyde 3-phosphate <=> D-Ribose 5-phosphate + D-Xylulose 5-phosphate (R01641, EC 2.2.1.1). Catalysed by transketolase: tkt (K3U93_10260).
7. Sedoheptulose 7-phosphate + D-Glyceraldehyde 3-phosphate <=> D-Erythrose 4-phosphate + D-Fructose 6-phosphate (R08575, EC 2.2.1.2). Catalysed by transaldolase: tal (K3U93_10255).
8. D-Erythrose 4-phosphate + D-Xylulose 5-phosphate <=> D-Fructose 6-phosphate + D-Glyceraldehyde 3-phosphate. D-Fructose 6-phosphate + D-Glyceraldehyde 3-phosphate <=> D-Erythrose 4-phosphate + D-Xylulose 5-phosphate (R01067, EC 2.2.1.1). Catalysed by transketolase: tkt.
9. D-Fructose 6-phosphate <=> alpha-D-Glucose 6-phosphate. alpha-D-Glucose 6-phosphate <=> D-Fructose 6-phosphate (R13199, EC 5.3.1.9). Catalysed by glucose-6-phosphate isomerase: pgi (K3U93_19905).
10. alpha-D-Glucose 6-phosphate <=> beta-D-Glucose 6-phosphate (R02739, EC 5.3.1.9). Catalysed by glucose-6-phosphate isomerase: pgi.

Reaction sequence 2
1. alpha-D-Glucose => alpha-D-Glucose 6-phosphate. ATP + alpha-D-Glucose <=> ADP + alpha-D-Glucose 6-phosphate (R01786, EC 2.7.1.2). Catalysed by glucokinase: K3U93_04115. Alternatively: Polyphosphate + alpha-D-Glucose <=> Polyphosphate + alpha-D-Glucose 6-phosphate (R02189, EC 2.7.1.63). Catalysed by polyphosphate glucokinase: K3U93_08945.
2. alpha-D-Glucose 6-phosphate <=> D-Fructose 6-phosphate. Reaction R13199 (pgi), as in step 9 of reaction sequence 1.
3. D-Fructose 6-phosphate => D-Fructose 1,6-bisphosphate. ATP + D-Fructose 6-phosphate <=> ADP + D-Fructose 1,6-bisphosphate (R00756, EC 2.7.1.11). Catalysed by 6-phosphofructokinase 2: K3U93_06505; ATP-dependent phosphofructokinase / diphosphate-dependent phosphofructokinase: K3U93_07515.
4. D-Fructose 1,6-bisphosphate <=> Glycerone phosphate + D-Glyceraldehyde 3-phosphate (R01068, EC 4.1.2.13). Catalysed by fructose-bisphosphate aldolase, class I: K3U93_00595; fructose-bisphosphate aldolase, class II: fbaA (K3U93_02830).
5. Glycerone phosphate <=> D-Glyceraldehyde 3-phosphate. D-Glyceraldehyde 3-phosphate <=> Glycerone phosphate (R01015, EC 5.3.1.1). Catalysed by triosephosphate isomerase (TIM): tpiA (K3U93_10215).
6. D-Glyceraldehyde 3-phosphate <=> 3-Phospho-D-glyceroyl phosphate. D-Glyceraldehyde 3-phosphate + Orthophosphate + NAD+ <=> 3-Phospho-D-glyceroyl phosphate + NADH + H+ (R01061, EC 1.2.1.12). Catalysed by glyceraldehyde 3-phosphate dehydrogenase (phosphorylating): gap (K3U93_06380), gap (K3U93_10205).
7. 3-Phospho-D-glyceroyl phosphate <=> 3-Phospho-D-glycerate. ATP + 3-Phospho-D-glycerate <=> ADP + 3-Phospho-D-glyceroyl phosphate (R01512, EC 2.7.2.3). Catalysed by phosphoglycerate kinase: K3U93_10210.
8. 3-Phospho-D-glycerate <=> 2-Phospho-D-glycerate. 2-Phospho-D-glycerate <=> 3-Phospho-D-glycerate (R01518, EC 5.4.2.11). Catalysed by 2,3-bisphosphoglycerate-dependent phosphoglycerate mutase: K3U93_20950.
9. 2-Phospho-D-glycerate <=> Phosphoenolpyruvate. 2-Phospho-D-glycerate <=> Phosphoenolpyruvate + H2O (R00658, EC 4.2.1.11). Catalysed by enolase 1/2/3: eno (K3U93_00615), K3U93_07165, eno (K3U93_19350).
10. Phosphoenolpyruvate => Pyruvate. ATP + Pyruvate <=> ADP + Phosphoenolpyruvate (R00200, EC 2.7.1.40). Catalysed by pyruvate kinase: pyk (K3U93_11110).

Reaction sequence 3
1. Acetyl-CoA + Oxaloacetate <=> Citrate. Citrate + CoA <=> Acetyl-CoA + H2O + Oxaloacetate (R00351, EC 2.3.3.1, 2.3.3.5). Catalysed by citrate synthase: K3U93_20185, K3U93_20195, K3U93_23665.
2. Citrate => Isocitrate. Citrate <=> cis-Aconitate + H2O (R01325, EC 4.2.1.3). Catalysed by aconitate hydratase: K3U93_10390. Then: Isocitrate <=> cis-Aconitate + H2O (R01900, EC 4.2.1.3). Catalysed by aconitate hydratase: K3U93_10390. Alternatively: Citrate <=> Isocitrate (R01324, EC 4.2.1.3). Catalysed by aconitate hydratase: K3U93_10390.
3. Isocitrate => 2-Oxoglutarate. Isocitrate + NADP+ <=> Oxalosuccinate + NADPH + H+ (R01899, EC 1.1.1.42). Catalysed by isocitrate dehydrogenase: K3U93_05100. Then: Oxalosuccinate <=> 2-Oxoglutarate + CO2 (R00268, EC 1.1.1.42). Catalysed by isocitrate dehydrogenase: K3U93_05100. Alternatively: Isocitrate + NADP+ <=> 2-Oxoglutarate + CO2 + NADPH + H+ (R00267, EC 1.1.1.42). Catalysed by isocitrate dehydrogenase: K3U93_05100.
4. 2-Oxoglutarate + Enzyme N6-(lipoyl)lysine => [Dihydrolipoyllysine-residue succinyltransferase] S-succinyldihydrolipoyllysine. 2-Oxoglutarate + Thiamin diphosphate <=> 3-Carboxy-1-hydroxypropyl-ThPP + CO2 (R00621, EC 1.2.4.2). Catalysed by multifunctional 2-oxoglutarate metabolism enzyme: K3U93_17990. Then: 3-Carboxy-1-hydroxypropyl-ThPP + Enzyme N6-(lipoyl)lysine <=> [Dihydrolipoyllysine-residue succinyltransferase] S-succinyldihydrolipoyllysine + Thiamin diphosphate (R03316, EC 1.2.4.2). Catalysed by multifunctional 2-oxoglutarate metabolism enzyme: K3U93_17990. Alternatively: 2-Oxoglutarate + Enzyme N6-(lipoyl)lysine <=> [Dihydrolipoyllysine-residue succinyltransferase] S-succinyldihydrolipoyllysine + CO2 (R01700, EC 1.2.4.2). Catalysed by multifunctional 2-oxoglutarate metabolism enzyme: K3U93_17990.
5. [Dihydrolipoyllysine-residue succinyltransferase] S-succinyldihydrolipoyllysine => Succinyl-CoA + Enzyme N6-(dihydrolipoyl)lysine. Succinyl-CoA + Enzyme N6-(dihydrolipoyl)lysine <=> CoA + [Dihydrolipoyllysine-residue succinyltransferase] S-succinyldihydrolipoyllysine (R02570, EC 2.3.1.61). Catalysed by multifunctional 2-oxoglutarate metabolism enzyme: K3U93_17990.
6. Enzyme N6-(dihydrolipoyl)lysine => Enzyme N6-(lipoyl)lysine. Enzyme N6-(dihydrolipoyl)lysine + NAD+ <=> Enzyme N6-(lipoyl)lysine + NADH + H+ (R07618, EC 1.8.1.4). Catalysed by dihydrolipoyl dehydrogenase: lpdA (K3U93_21075).
Alternative to steps 4-5: 2-Oxoglutarate <=> Succinyl-CoA. 2 Reduced ferredoxin + Succinyl-CoA + CO2 + 2 H+ <=> 2 Oxidized ferredoxin + 2-Oxoglutarate + CoA (R01197, EC 1.2.7.11, 1.2.7.3). Catalysed by 2-oxoglutarate/2-oxoacid ferredoxin oxidoreductase subunit alpha: K3U93_16240; 2-oxoglutarate/2-oxoacid ferredoxin oxidoreductase subunit beta: K3U93_16235.
7. Succinyl-CoA <=> Succinate. ATP + Succinate + CoA <=> ADP + Orthophosphate + Succinyl-CoA (R00405, EC 6.2.1.5). Catalysed by succinyl-CoA synthetase alpha subunit: sucD (K3U93_19875); succinyl-CoA synthetase beta subunit: sucC (K3U93_19880).
8. Succinate <=> Fumarate. Quinone + Succinate <=> Hydroquinone + Fumarate (R02164, EC 1.3.5.1). Catalysed by succinate dehydrogenase flavoprotein subunit: K3U93_02255, sdhA (K3U93_05175); succinate dehydrogenase iron-sulfur subunit: K3U93_02250, K3U93_05170; succinate dehydrogenase cytochrome b subunit: sdhC (K3U93_05185); succinate dehydrogenase membrane anchor subunit: K3U93_05180.
9. Fumarate <=> (S)-Malate. (S)-Malate <=> Fumarate + H2O (R01082, EC 4.2.1.2). Catalysed by fumarate hydratase, class II: K3U93_19040.
10. (S)-Malate => Oxaloacetate. (S)-Malate + NAD+ <=> Oxaloacetate + NADH + H+ (R00342, EC 1.1.1.37). Catalysed by malate dehydrogenase: K3U93_18010. Alternatively: (S)-Malate + Quinone <=> Oxaloacetate + Hydroquinone (R00361, EC 1.1.5.4). Catalysed by malate dehydrogenase (quinone): mqo (K3U93_08380).

Reaction sequence 4
1. Acetyl-CoA + Oxaloacetate <=> Citrate. Reaction R00351 (K3U93_20185, K3U93_20195, K3U93_23665), as in step 1 of reaction sequence 3.
2. Citrate => cis-Aconitate. Reaction R01325 (K3U93_10390), as in step 2 of reaction sequence 3.
3. cis-Aconitate => Isocitrate. Reaction R01900 (K3U93_10390), as in step 2 of reaction sequence 3.
4. Isocitrate => Glyoxylate. Isocitrate <=> Succinate + Glyoxylate (R00479, EC 4.1.3.1). Catalysed by isocitrate/methylisocitrate lyase: aceA (K3U93_12990), aceA (K3U93_21050).
5. Acetyl-CoA + Glyoxylate <=> (S)-Malate. (S)-Malate + CoA <=> Acetyl-CoA + H2O + Glyoxylate (R00472, EC 2.3.3.9). Catalysed by malate synthase: K3U93_12490.
6. (S)-Malate <=> Oxaloacetate. Reaction R00342 (K3U93_18010), as in step 10 of reaction sequence 3.

Reaction sequence 5
1. Glycine + Lipoylprotein <=> [Protein]-S8-aminomethyldihydrolipoyllysine + CO2 (R03425, EC 1.4.4.2). Catalysed by glycine cleavage system P protein (glycine dehydrogenase): gcvP (K3U93_12480).
2. [Protein]-S8-aminomethyldihydrolipoyllysine + Tetrahydrofolate <=> Dihydrolipoylprotein + 5,10-Methylenetetrahydrofolate + Ammonia (R04125, EC 2.1.2.10). Catalysed by glycine cleavage system T protein (aminomethyltransferase): gcvT (K3U93_14640).
3. Dihydrolipoylprotein => Lipoylprotein. Dihydrolipoylprotein + NAD+ <=> Lipoylprotein + NADH + H+ (R03815, EC 1.8.1.4). Catalysed by dihydrolipoyl dehydrogenase: lpdA.
4. From the substrate of step 2: Glycine + Tetrahydrofolate => Ammonia + 5,10-Methylenetetrahydrofolate. Glycine + Tetrahydrofolate + NAD+ <=> 5,10-Methylenetetrahydrofolate + Ammonia + CO2 + NADH + H+ (R01221, EC 1.4.1.27). Catalysed by glycine cleavage system P protein (glycine dehydrogenase): gcvP; dihydrolipoyl dehydrogenase: lpdA; glycine cleavage system T protein (aminomethyltransferase): gcvT; glycine cleavage system H protein: gcvH (K3U93_12455).

Reaction sequence 6
1. 3-Phospho-D-glycerate => 3-Phosphonooxypyruvate. 3-Phospho-D-glycerate + NAD+ <=> 3-Phosphonooxypyruvate + NADH + H+ (R01513, EC 1.1.1.95). Catalysed by D-3-phosphoglycerate dehydrogenase / 2-oxoglutarate reductase: K3U93_04530, serA (K3U93_07575).
2. 3-Phosphonooxypyruvate => O-Phospho-L-serine. O-Phospho-L-serine + 2-Oxoglutarate <=> 3-Phosphonooxypyruvate + L-Glutamate (R04173, EC 2.6.1.52). Catalysed by phosphoserine aminotransferase: serC (K3U93_20215).
3. O-Phospho-L-serine => L-Serine. O-Phospho-L-serine + H2O <=> L-Serine + Orthophosphate (R00582, EC 3.1.3.3). Catalysed by phosphoserine phosphatase: serB (K3U93_07365).

Reaction sequence 7
1. Propanoyl-CoA => (S)-Methylmalonyl-CoA. ATP + Propanoyl-CoA + HCO3- <=> ADP + Orthophosphate + (S)-Methylmalonyl-CoA (R01859, EC 6.4.1.3). Catalysed by acetyl-CoA/propionyl-CoA/long-chain acyl-CoA carboxylase, biotin carboxylase, biotin carboxyl carrier protein: K3U93_05465; acetyl-CoA/propionyl-CoA carboxylase carboxyl transferase subunit: K3U93_14885; propionyl-CoA/long-chain acyl-CoA carboxylase carboxyl transferase subunit: K3U93_05490; acyl-CoA carboxylase epsilon subunit: K3U93_05485.
2. (S)-Methylmalonyl-CoA => (R)-Methylmalonyl-CoA. (R)-Methylmalonyl-CoA <=> (S)-Methylmalonyl-CoA (R02765, EC 5.1.99.1). Catalysed by methylmalonyl-CoA/ethylmalonyl-CoA epimerase: mce (K3U93_17430).
3. (R)-Methylmalonyl-CoA <=> Succinyl-CoA (R00833, EC 5.4.99.2). Catalysed by methylmalonyl-CoA mutase: mutA (K3U93_10490), scpA (K3U93_10495); methylmalonyl-CoA mutase, N-terminal domain: K3U93_21325; methylmalonyl-CoA mutase, C-terminal domain: K3U93_21320.

Reaction sequence 8
1. Pyruvate + Thiamin diphosphate => 2-(alpha-Hydroxyethyl)thiamine diphosphate. Pyruvate + Thiamin diphosphate <=> 2-(alpha-Hydroxyethyl)thiamine diphosphate + CO2 (R00014, EC 1.2.4.1). Catalysed by pyruvate dehydrogenase E1 component: aceE (K3U93_14855).
2. 2-(alpha-Hydroxyethyl)thiamine diphosphate + Enzyme N6-(lipoyl)lysine <=> [Dihydrolipoyllysine-residue acetyltransferase] S-acetyldihydrolipoyllysine + Thiamin diphosphate (R03270, EC 1.2.4.1). Catalysed by pyruvate dehydrogenase E1 component: aceE.
3. [Dihydrolipoyllysine-residue acetyltransferase] S-acetyldihydrolipoyllysine => Acetyl-CoA + Enzyme N6-(dihydrolipoyl)lysine. Acetyl-CoA + Enzyme N6-(dihydrolipoyl)lysine <=> CoA + [Dihydrolipoyllysine-residue acetyltransferase] S-acetyldihydrolipoyllysine (R02569, EC 2.3.1.12). Catalysed by pyruvate dehydrogenase E2 component (dihydrolipoyllysine-residue acetyltransferase): sucB (K3U93_14660).
Alternative to steps 1-3: Pyruvate => Acetyl-CoA. Pyruvate + CoA + NAD+ <=> Acetyl-CoA + CO2 + NADH + H+ (R00209, EC 1.2.1.104). Catalysed by pyruvate dehydrogenase E1 component: aceE; dihydrolipoyl dehydrogenase: lpdA; pyruvate dehydrogenase E2 component (dihydrolipoyllysine-residue acetyltransferase): sucB. Alternatively: 2 Reduced ferredoxin + Acetyl-CoA + CO2 + 2 H+ <=> 2 Oxidized ferredoxin + Pyruvate + CoA (R01196, EC 1.2.7.1, 1.2.7.11). Catalysed by 2-oxoglutarate/2-oxoacid ferredoxin oxidoreductase subunit alpha: K3U93_16240; 2-oxoglutarate/2-oxoacid ferredoxin oxidoreductase subunit beta: K3U93_16235; pyruvate-ferredoxin/flavodoxin oxidoreductase: nifJ (K3U93_06370). Alternatively: Pyruvate + CoA + Oxidized flavodoxin <=> Acetyl-CoA + CO2 + Reduced flavodoxin (R10866, EC 1.2.8.1). Catalysed by pyruvate-ferredoxin/flavodoxin oxidoreductase: nifJ.
4. Enzyme N6-(dihydrolipoyl)lysine => Enzyme N6-(lipoyl)lysine. Reaction R07618 (lpdA), as in step 6 of reaction sequence 3.

Reaction sequence 9
1. L-Serine => O-Acetyl-L-serine. L-Serine + Acetyl-CoA <=> O-Acetyl-L-serine + CoA (R00586, EC 2.3.1.30). Catalysed by serine O-acetyltransferase: cysE (K3U93_15545).
2. O-Acetyl-L-serine + Hydrogen sulfide => L-Cysteine. O-Acetyl-L-serine + Hydrogen sulfide <=> L-Cysteine + Acetate (R00897, EC 2.5.1.47). Catalysed by cysteine synthase: cysK (K3U93_15540).

Reaction sequence 10
1. Acetyl-CoA <=> Acetyl phosphate. Acetyl-CoA + Orthophosphate <=> CoA + Acetyl phosphate (R00230, EC 2.3.1.8). Catalysed by phosphate acetyltransferase: pta (K3U93_02975).
2. Acetyl phosphate <=> Acetate. ATP + Acetate <=> ADP + Acetyl phosphate (R00315, EC 2.7.2.1). Catalysed by acetate kinase: K3U93_02980.

Reaction sequence 11 (genes listed for only part of it)
1. Acetyl-CoA <=> Pyruvate. Reaction R01196 (K3U93_16240, K3U93_16235, nifJ), as in the alternative to steps 1-3 of reaction sequence 8. Alternatively: Reaction R10866 (nifJ), as in the alternative to steps 1-3 of reaction sequence 8.
2. Pyruvate => Phosphoenolpyruvate. ATP + Pyruvate + H2O <=> AMP + Phosphoenolpyruvate + Orthophosphate (R00199, EC 2.7.9.2). Catalysed by pyruvate, water dikinase: ppsA (K3U93_00740). Alternatively: ATP + Pyruvate + Orthophosphate <=> AMP + Phosphoenolpyruvate + Diphosphate (R00206, EC 2.7.9.1). Catalysed by pyruvate, orthophosphate dikinase: K3U93_18865.
3. Phosphoenolpyruvate => Oxaloacetate. Orthophosphate + Oxaloacetate <=> H2O + Phosphoenolpyruvate + CO2 (R00345, EC 4.1.1.31). Catalysed by phosphoenolpyruvate carboxylase: ppc (K3U93_10230).
Alternative to steps 2-3: Pyruvate => Oxaloacetate. ATP + Pyruvate + HCO3- <=> ADP + Orthophosphate + Oxaloacetate (R00344, EC 6.4.1.1). Catalysed by pyruvate carboxylase: K3U93_23670.
4. Oxaloacetate <=> (S)-Malate. Reaction R00342 (K3U93_18010), as in step 10 of reaction sequence 3.
5. (S)-Malate <=> Fumarate. Reaction R01082 (K3U93_19040), as in step 9 of reaction sequence 3.
6. Fumarate <=> Succinate. Reaction R02164 (K3U93_02255, sdhA, K3U93_02250, K3U93_05170, sdhC, K3U93_05180), as in step 8 of reaction sequence 3.
7. Succinate <=> Succinyl-CoA. Reaction R00405 (sucD, sucC), as in step 7 of reaction sequence 3.
8. Succinyl-CoA <=> 2-Oxoglutarate. Reaction R01197 (K3U93_16240, K3U93_16235), as in the alternative to steps 4-5 of reaction sequence 3.
9. 2-Oxoglutarate <=> Isocitrate. Reaction R00267 (K3U93_05100), as in step 3 of reaction sequence 3.
10. Isocitrate => cis-Aconitate. Reaction R01900 (K3U93_10390), as in step 2 of reaction sequence 3.
11. cis-Aconitate => Citrate. Reaction R01325 (K3U93_10390), as in step 2 of reaction sequence 3.
12. Citrate => (3S)-Citryl-CoA. Reaction R01322. No gene is listed for this step.
13. (3S)-Citryl-CoA => Oxaloacetate + Acetyl-CoA. Reaction R00354. No gene is listed for this step.

Reaction sequence 12 (genes listed for only part of it)
1. CO2 + D-Ribulose 1,5-bisphosphate => 3-Phospho-D-glycerate. Reaction R00024. No gene is listed for this step.
2. 3-Phospho-D-glycerate <=> 3-Phospho-D-glyceroyl phosphate. Reaction R01512 (K3U93_10210), as in step 7 of reaction sequence 2.
3. 3-Phospho-D-glyceroyl phosphate <=> D-Glyceraldehyde 3-phosphate. Reaction R01061 (gap), as in step 6 of reaction sequence 2.
4. D-Glyceraldehyde 3-phosphate <=> Glycerone phosphate. Reaction R01015 (tpiA), as in step 5 of reaction sequence 2.
5. D-Glyceraldehyde 3-phosphate + Glycerone phosphate <=> D-Fructose 1,6-bisphosphate. Reaction R01068 (K3U93_00595, fbaA), as in step 4 of reaction sequence 2.
6. D-Fructose 1,6-bisphosphate => D-Fructose 6-phosphate. D-Fructose 1,6-bisphosphate + H2O <=> D-Fructose 6-phosphate + Orthophosphate (R00762, EC 3.1.3.11). Catalysed by fructose-1,6-bisphosphatase II: glpX (K3U93_19035).
7. D-Fructose 6-phosphate + D-Glyceraldehyde 3-phosphate <=> D-Erythrose 4-phosphate + D-Xylulose 5-phosphate. Reaction R01067 (tkt), as in step 8 of reaction sequence 1.
8. D-Erythrose 4-phosphate + Glycerone phosphate => Sedoheptulose 1,7-bisphosphate. Sedoheptulose 1,7-bisphosphate <=> Glycerone phosphate + D-Erythrose 4-phosphate (R01829, EC 4.1.2.13). Catalysed by fructose-bisphosphate aldolase, class I: K3U93_00595; fructose-bisphosphate aldolase, class II: fbaA.
9. From the product of step 7: D-Erythrose 4-phosphate + D-Fructose 6-phosphate <=> Sedoheptulose 7-phosphate + D-Glyceraldehyde 3-phosphate. Reaction R08575 (tal), as in step 7 of reaction sequence 1.
10. From the product of step 8: Sedoheptulose 1,7-bisphosphate => Sedoheptulose 7-phosphate. Reaction R01845. No gene is listed for this step.
11. Sedoheptulose 7-phosphate + D-Glyceraldehyde 3-phosphate <=> D-Ribose 5-phosphate + D-Xylulose 5-phosphate. Reaction R01641 (tkt), as in step 6 of reaction sequence 1.
12. D-Ribose 5-phosphate <=> D-Ribulose 5-phosphate. Reaction R01056 (K3U93_16295), as in step 5 of reaction sequence 1.
13. From the product of step 11: D-Xylulose 5-phosphate <=> D-Ribulose 5-phosphate. Reaction R01529 (rpe), as in step 4 of reaction sequence 1.
14. D-Ribulose 5-phosphate => D-Ribulose 1,5-bisphosphate. Reaction R01523. No gene is listed for this step.

Further reactions
Acetyl-CoA => Malonyl-CoA. ATP + Acetyl-CoA + HCO3- <=> ADP + Orthophosphate + Malonyl-CoA (R00742, EC 6.4.1.2). Catalysed by acetyl-CoA/propionyl-CoA/long-chain acyl-CoA carboxylase, biotin carboxylase, biotin carboxyl carrier protein: K3U93_05465; acetyl-CoA/propionyl-CoA carboxylase carboxyl transferase subunit: K3U93_14885.
3-Hydroxypropionyl-CoA => Propenoyl-CoA. 3-Hydroxypropionyl-CoA <=> Propenoyl-CoA + H2O (R03045, EC 4.2.1.17). Catalysed by 3-hydroxyacyl-CoA dehydrogenase / enoyl-CoA hydratase / 3-hydroxybutyryl-CoA epimerase: K3U93_03830.
Crotonoyl-CoA <=> (S)-3-Hydroxybutanoyl-CoA. (S)-3-Hydroxybutanoyl-CoA <=> Crotonoyl-CoA + H2O (R03026, EC 4.2.1.17). Catalysed by 3-hydroxyacyl-CoA dehydrogenase / enoyl-CoA hydratase / 3-hydroxybutyryl-CoA epimerase: K3U93_03830.
(S)-3-Hydroxybutanoyl-CoA <=> Acetoacetyl-CoA. (S)-3-Hydroxybutanoyl-CoA + NAD+ <=> Acetoacetyl-CoA + NADH + H+ (R01975, EC 1.1.1.35). Catalysed by 3-hydroxyacyl-CoA dehydrogenase / enoyl-CoA hydratase / 3-hydroxybutyryl-CoA epimerase: K3U93_03830.
Acetoacetyl-CoA <=> Acetyl-CoA. 2 Acetyl-CoA <=> CoA + Acetoacetyl-CoA (R00238, EC 2.3.1.9). Catalysed by acetyl-CoA C-acetyltransferase: K3U93_02230, K3U93_03825, K3U93_12685, K3U93_17150, K3U93_17270, K3U93_17425, K3U93_19150, K3U93_22410, K3U93_22530, K3U93_22620.
(2S)-Ethylmalonyl-CoA <=> (2R)-Ethylmalonyl-CoA (R09979, EC 5.1.99.1). Catalysed by methylmalonyl-CoA/ethylmalonyl-CoA epimerase: mce.
Hydrogen peroxide => Oxygen. 2 Hydrogen peroxide <=> Oxygen + 2 H2O (R00009, EC 1.11.1.6). Catalysed by catalase: K3U93_00585, K3U93_06710, K3U93_21475, K3U93_23440.
Glycine => L-Serine. 5,10-Methylenetetrahydrofolate + Glycine + H2O <=> Tetrahydrofolate + L-Serine (R00945, EC 2.1.2.1). Catalysed by glycine hydroxymethyltransferase: K3U93_19070.
(S)-Malate <=> Pyruvate. (S)-Malate + NAD+ <=> Pyruvate + CO2 + NADH + H+ (R00214, EC 1.1.1.38). Catalysed by malate dehydrogenase (oxaloacetate-decarboxylating): K3U93_15460, K3U93_18005.
5,10-Methylenetetrahydromethanopterin => 5-Methyl-5,6,7,8-tetrahydromethanopterin. 5,10-Methylenetetrahydromethanopterin + Reduced coenzyme F420 <=> 5-Methyl-5,6,7,8-tetrahydromethanopterin + Coenzyme F420 (R04464, EC 1.5.98.2). Catalysed by 5,10-methylenetetrahydromethanopterin reductase: K3U93_09515.
Acetate => Acetyl-CoA. ATP + Acetate + CoA <=> AMP + Diphosphate + Acetyl-CoA (R00235, EC 6.2.1.1). Catalysed by acetyl-CoA synthetase: acs (K3U93_23155).
10-Formyltetrahydrofolate => 5,10-Methenyltetrahydrofolate. 5,10-Methenyltetrahydrofolate + H2O <=> 10-Formyltetrahydrofolate + H+ (R01655, EC 3.5.4.9). Catalysed by methylenetetrahydrofolate dehydrogenase (NADP+) / methenyltetrahydrofolate cyclohydrolase: K3U93_05055.
5,10-Methenyltetrahydrofolate => 5,10-Methylenetetrahydrofolate. 5,10-Methylenetetrahydrofolate + NADP+ <=> 5,10-Methenyltetrahydrofolate + NADPH (R01220, EC 1.5.1.5). Catalysed by methylenetetrahydrofolate dehydrogenase (NADP+) / methenyltetrahydrofolate cyclohydrolase: K3U93_05055.
Propanoyl-CoA => Propenoyl-CoA. Propanoyl-CoA + Oxygen <=> Propenoyl-CoA + Hydrogen peroxide (R12356, EC 1.3.3.6). Catalysed by acyl-CoA oxidase: K3U93_15430.
3-Oxopropanoate => Acetyl-CoA. 3-Oxopropanoate + CoA + NAD+ <=> Acetyl-CoA + CO2 + NADH + H+ (R00705, EC 1.2.1.18, 1.2.1.27). Catalysed by malonate-semialdehyde dehydrogenase (acetylating) / methylmalonate-semialdehyde dehydrogenase: K3U93_04625, K3U93_16415.
3-Oxopropanoate => Acetyl-CoA. 3-Oxopropanoate + CoA + NADP+ <=> Acetyl-CoA + CO2 + NADPH + H+ (R00706, EC 1.2.1.18). Catalysed by malonate-semialdehyde dehydrogenase (acetylating) / methylmalonate-semialdehyde dehydrogenase: K3U93_04625, K3U93_16415.
D-Ribose 5-phosphate <=> 5-Phospho-alpha-D-ribose 1-diphosphate. ATP + D-Ribose 5-phosphate <=> AMP + 5-Phospho-alpha-D-ribose 1-diphosphate (R01049, EC 2.7.6.1). Catalysed by ribose-phosphate pyrophosphokinase: K3U93_19390, prs (K3U93_20020).
2-Methylcitrate => (Z)-But-2-ene-1,2,3-tricarboxylate. 2-Methylcitrate <=> (Z)-But-2-ene-1,2,3-tricarboxylate + H2O (R04424, EC 4.2.1.79). Catalysed by 2-methylcitrate dehydratase: K3U93_00995, K3U93_23655.
Butanoyl-CoA => Crotonoyl-CoA. Butanoyl-CoA + FAD <=> FADH2 + Crotonoyl-CoA (R01175, EC 1.3.3.6). Catalysed by acyl-CoA oxidase: K3U93_15430.
(S)-3-Hydroxybutanoyl-CoA <=> Acetoacetyl-CoA. (S)-3-Hydroxybutanoyl-CoA + NADP+ <=> Acetoacetyl-CoA + NADPH + H+ (R01976, EC 1.1.1.157). Catalysed by 3-hydroxybutyryl-CoA dehydrogenase: K3U93_01295, K3U93_03195, K3U93_21045.
2-Oxoglutarate => Succinyl-CoA. 2-Oxoglutarate + CoA + NAD+ <=> Succinyl-CoA + CO2 + NADH + H+ (R08549, EC 1.2.1.105). Catalysed by dihydrolipoyl dehydrogenase: lpdA; multifunctional 2-oxoglutarate metabolism enzyme: K3U93_17990.
alpha-D-Glucose 6-phosphate <=> beta-D-Fructose 6-phosphate (R02740, EC 5.3.1.9). Catalysed by glucose-6-phosphate isomerase: pgi.
L-Serine => Ammonia + Pyruvate. L-Serine <=> Pyruvate + Ammonia (R00220, EC 4.3.1.19). Catalysed by threonine dehydratase: ilvA (K3U93_10895).
Formate => CO2. Formate + NAD+ <=> H+ + CO2 + NADH (R00519, EC 1.17.1.9). Catalysed by formate dehydrogenase: K3U93_02115, K3U93_21480.
D-Gluconic acid => 6-Phospho-D-gluconate. ATP + D-Gluconic acid <=> ADP + 6-Phospho-D-gluconate (R01737, EC 2.7.1.12). Catalysed by gluconokinase: K3U93_13680.
Formaldehyde => Formate. S-(Hydroxymethyl)glutathione + NAD+ <=> S-Formylglutathione + NADH + H+ (R06983, EC 1.1.1.284). Catalysed by S-(hydroxymethyl)glutathione dehydrogenase / alcohol dehydrogenase: K3U93_22055.

Other genes on the map
prpB (K3U93_23660): methylisocitrate lyase [K03417; EC 4.1.3.30]

The pathway described above: Carbon metabolism - Mycobacterium malmoense
KEGG pathway mmam01200
Class: Pathway map

Modules complete in this genome
Serine biosynthesis, glycerate-3P => serine (M00020)
Cysteine biosynthesis, serine => cysteine (M00021)
Citrate cycle, first carbon oxidation, oxaloacetate => 2-oxoglutarate (M00010)
Citrate cycle, second carbon oxidation, 2-oxoglutarate => oxaloacetate (M00011)
Glyoxylate cycle (M00012)
Glycolysis, core module involving three-carbon compounds (M00002)
Pentose phosphate pathway (Pentose phosphate cycle) (M00004)
PRPP biosynthesis, ribose-5P => PRPP (M00005)
Pentose phosphate pathway, oxidative phase, glucose-6P => ribulose-5P (M00006)
Glycolysis (Embden-Meyerhof pathway), glucose => pyruvate (M00001)
Pentose phosphate pathway, non-oxidative phase, fructose-6P => ribose-5P (M00007)
Citrate cycle (TCA cycle, Krebs cycle) (M00009)
Propanoyl-CoA metabolism, propanoyl-CoA => succinyl-CoA (M00741)
Glycine cleavage system (M00621)
Phosphate acetyltransferase-acetate kinase pathway, acetyl-CoA => acetate (M00579)
CAM (Crassulacean acid metabolism), dark (M00168)
Pyruvate oxidation, pyruvate => acetyl-CoA (M00307)
Methylcitrate cycle (M00982)
